Peptidoglycan biosynthesis - Mannheimia pernigra ZY170218
KEGG pathway mann00550
Organism: Mannheimia pernigra ZY170218 (Prokaryotes > Bacteria > other Gammaproteobacteria > Mannheimia)
Projected from a reference pathway through KEGG orthologs, so not all of it need apply to this organism.
Only part of this genome's gene assignments is listed here.
Class: Metabolism > Glycan biosynthesis and metabolism

Reactions:
  UDP-N-acetyl-alpha-D-glucosamine => UDP-N-acetyl-3-(1-carboxyvinyl)-D-glucosamine. Phosphoenolpyruvate + UDP-N-acetyl-alpha-D-glucosamine <=> UDP-N-acetyl-3-(1-carboxyvinyl)-D-glucosamine + Orthophosphate (R00660, EC 2.5.1.7). Catalysed by UDP-N-acetylglucosamine 1-carboxyvinyltransferase: murA (GM695_04545).
  UDP-N-acetyl-3-(1-carboxyvinyl)-D-glucosamine => UDP-N-acetylmuramate. UDP-N-acetylmuramate + NAD+ <=> UDP-N-acetyl-3-(1-carboxyvinyl)-D-glucosamine + NADH + H+ (R03191, EC 1.3.1.98). Catalysed by UDP-N-acetylmuramate dehydrogenase: murB (GM695_00955).
  UDP-N-acetylmuramate => UDP-N-acetylmuramoyl-L-alanine. ATP + UDP-N-acetylmuramate + L-Alanine <=> ADP + Orthophosphate + UDP-N-acetylmuramoyl-L-alanine (R03193, EC 6.3.2.8). Catalysed by UDP-N-acetylmuramate--alanine ligase: murC (GM695_04005).
  UDP-N-acetylmuramoyl-L-alanine => UDP-N-acetylmuramoyl-L-alanyl-D-glutamate. ATP + UDP-N-acetylmuramoyl-L-alanine + D-Glutamate <=> ADP + Orthophosphate + UDP-N-acetylmuramoyl-L-alanyl-D-glutamate (R02783, EC 6.3.2.9). Catalysed by UDP-N-acetylmuramoylalanine--D-glutamate ligase: murD (GM695_03990).
  UDP-N-acetylmuramoyl-L-alanyl-gamma-D-glutamyl-L-lysine + D-Alanyl-D-alanine => UDPMurNAc(oyl-L-Ala-D-gamma-Glu-L-Lys-D-Ala-D-Ala). ATP + UDP-N-acetylmuramoyl-L-alanyl-gamma-D-glutamyl-L-lysine + D-Alanyl-D-alanine <=> ADP + Orthophosphate + UDPMurNAc(oyl-L-Ala-D-gamma-Glu-L-Lys-D-Ala-D-Ala) (R04573, EC 6.3.2.10). Catalysed by UDP-N-acetylmuramoyl-tripeptide--D-alanyl-D-alanine ligase: murF (GM695_03980).
  UDPMurNAc(oyl-L-Ala-D-gamma-Glu-L-Lys-D-Ala-D-Ala) + di-trans,poly-cis-Undecaprenyl phosphate => MurAc(oyl-L-Ala-D-gamma-Glu-L-Lys-D-Ala-D-Ala)-diphospho-undecaprenol. UDPMurNAc(oyl-L-Ala-D-gamma-Glu-L-Lys-D-Ala-D-Ala) + di-trans,poly-cis-Undecaprenyl phosphate <=> UMP + MurAc(oyl-L-Ala-D-gamma-Glu-L-Lys-D-Ala-D-Ala)-diphospho-undecaprenol (R05629, EC 2.7.8.13). Catalysed by phospho-N-acetylmuramoyl-pentapeptide-transferase: mraY (GM695_03985).
  MurAc(oyl-L-Ala-D-gamma-Glu-L-Lys-D-Ala-D-Ala)-diphospho-undecaprenol => Undecaprenyl-diphospho-N-acetylmuramoyl-(N-acetylglucosamine)-L-alanyl-gamma-D-glutamyl-L-lysyl-D-alanyl-D-alanine. MurAc(oyl-L-Ala-D-gamma-Glu-L-Lys-D-Ala-D-Ala)-diphospho-undecaprenol + UDP-N-acetyl-alpha-D-glucosamine <=> Undecaprenyl-diphospho-N-acetylmuramoyl-(N-acetylglucosamine)-L-alanyl-gamma-D-glutamyl-L-lysyl-D-alanyl-D-alanine + UDP (R05662, EC 2.4.1.227). Catalysed by UDP-N-acetylglucosamine--N-acetylmuramyl-(pentapeptide) pyrophosphoryl-undecaprenol N-acetylglucosamine transferase: murG (GM695_04000).
  UDP-N-acetylmuramoyl-L-alanyl-D-glutamate => UDP-N-acetylmuramoyl-L-alanyl-gamma-D-glutamyl-meso-2,6-diaminopimelate. ATP + UDP-N-acetylmuramoyl-L-alanyl-D-glutamate + meso-2,6-Diaminoheptanedioate <=> ADP + Orthophosphate + UDP-N-acetylmuramoyl-L-alanyl-gamma-D-glutamyl-meso-2,6-diaminopimelate (R02788, EC 6.3.2.13). Catalysed by UDP-N-acetylmuramoyl-L-alanyl-D-glutamate--2,6-diaminopimelate ligase: murE (GM695_03975).
  UDP-N-acetylmuramoyl-L-alanyl-gamma-D-glutamyl-meso-2,6-diaminopimelate + D-Alanyl-D-alanine => UDP-N-acetylmuramoyl-L-alanyl-D-glutamyl-6-carboxy-L-lysyl-D-alanyl-D-alanine. ATP + UDP-N-acetylmuramoyl-L-alanyl-gamma-D-glutamyl-meso-2,6-diaminopimelate + D-Alanyl-D-alanine <=> ADP + Orthophosphate + UDP-N-acetylmuramoyl-L-alanyl-D-glutamyl-6-carboxy-L-lysyl-D-alanyl-D-alanine (R04617, EC 6.3.2.10). Catalysed by UDP-N-acetylmuramoyl-tripeptide--D-alanyl-D-alanine ligase: murF.
  UDP-N-acetylmuramoyl-L-alanyl-D-glutamyl-6-carboxy-L-lysyl-D-alanyl-D-alanine + di-trans,poly-cis-Undecaprenyl phosphate => Undecaprenyl-diphospho-N-acetylmuramoyl-L-alanyl-D-glutamyl-meso-2,6-diaminopimeloyl-D-alanyl-D-alanine. UDP-N-acetylmuramoyl-L-alanyl-D-glutamyl-6-carboxy-L-lysyl-D-alanyl-D-alanine + di-trans,poly-cis-Undecaprenyl phosphate <=> UMP + Undecaprenyl-diphospho-N-acetylmuramoyl-L-alanyl-D-glutamyl-meso-2,6-diaminopimeloyl-D-alanyl-D-alanine (R05630, EC 2.7.8.13). Catalysed by phospho-N-acetylmuramoyl-pentapeptide-transferase: mraY.
  Undecaprenyl-diphospho-N-acetylmuramoyl-L-alanyl-D-glutamyl-meso-2,6-diaminopimeloyl-D-alanyl-D-alanine => Undecaprenyl-diphospho-N-acetylmuramoyl-(N-acetylglucosamine)-L-alanyl-D-glutamyl-meso-2,6-diaminopimeloyl-D-alanyl-D-alanine. Undecaprenyl-diphospho-N-acetylmuramoyl-L-alanyl-D-glutamyl-meso-2,6-diaminopimeloyl-D-alanyl-D-alanine + UDP-N-acetyl-alpha-D-glucosamine <=> Undecaprenyl-diphospho-N-acetylmuramoyl-(N-acetylglucosamine)-L-alanyl-D-glutamyl-meso-2,6-diaminopimeloyl-D-alanyl-D-alanine + UDP (R05032, EC 2.4.1.227). Catalysed by UDP-N-acetylglucosamine--N-acetylmuramyl-(pentapeptide) pyrophosphoryl-undecaprenol N-acetylglucosamine transferase: murG.
  UDP-N-acetyl-3-(1-carboxyvinyl)-D-glucosamine => UDP-N-acetylmuramate. UDP-N-acetylmuramate + NADP+ <=> UDP-N-acetyl-3-(1-carboxyvinyl)-D-glucosamine + NADPH + H+ (R03192, EC 1.3.1.98). Catalysed by UDP-N-acetylmuramate dehydrogenase: murB.
  D-Alanine <=> D-Alanyl-D-alanine. ATP + 2 D-Alanine <=> ADP + Orthophosphate + D-Alanyl-D-alanine (R01150, EC 6.3.2.4). Catalysed by D-alanine-D-alanine ligase: GM695_04010.
  trans,trans-Farnesyl diphosphate => di-trans,poly-cis-Undecaprenyl diphosphate. trans,trans-Farnesyl diphosphate + 8 Isopentenyl diphosphate <=> di-trans,poly-cis-Undecaprenyl diphosphate + 8 Diphosphate (R06447, EC 2.5.1.31). Catalysed by undecaprenyl diphosphate synthase: uppS (GM695_06160).

Other genes on the map:
  GM695_03970: cell division protein FtsI [K03587; EC 3.4.16.4]
  ftsW (GM695_03995): peptidoglycan glycosyltransferase [K03588; EC 2.4.99.28]
  mtgA (GM695_06865): monofunctional biosynthetic peptidoglycan transglycosylase [K03814; EC 2.4.99.28]
  mrcB (GM695_03230): penicillin-binding protein 1B [K05365; EC 2.4.99.28, 3.4.16.4]
  GM695_05070: PBP1A family penicillin-binding protein [K05366; EC 2.4.99.28, 3.4.16.4]
  mrdA (GM695_01930): penicillin-binding protein 2 [K05515; EC 3.4.16.4]
  rodA (GM695_01925): peptidoglycan glycosyltransferase [K05837; EC 2.4.99.28]
  GM695_01915: serine-type D-Ala-D-Ala carboxypeptidase [K07258; EC 3.4.16.4]
